S94_minglc_871_04-11-2021 (andreas-wagner-uzh/community-assembly-2022): D-Arginine and D-ornithine metabolism
Organism: an organism or community that the file does not name
4 reactions.
The model file names no subsystems; reactions are grouped by the subsystem or pathway that their identifiers have in BiGG, VMH, KEGG or MetaCyc, so a group may be only a fragment of its pathway.

1. L-Ornithine racemase (R00672)
   Ornithine ⇌ D-Ornithine  (cytosol)

2. D-Ornithine 4,5-aminomutase (R02461)
   D-Ornithine ⇌ 2,4-Diaminopentanoate  (cytosol)

3. D-threo-2,4-diaminopentanoate:NAD+ oxidoreductase (deaminating) (R04200)
   H2O + NAD + 2,4-Diaminopentanoate ⇌ NADH + NH3 + H+ + 2-Amino-4-oxopentanoate  (cytosol)

4. D-Ornithine:oxygen oxidoreductase (deaminating) (R02457)
   H2O + O2 + D-Ornithine → NH3 + H2O2 + 2-Oxo-5-aminovalerate  (cytosol)